Pathway: Ubiquinone and other terpenoid-quinone biosynthesis - Arthrobacter sp. Hiyo4
KEGG pathway arty00130
Organism: Arthrobacter sp. Hiyo4 (Prokaryotes > Bacteria > Actinomycetota > Arthrobacter)
Genes are placed on KEGG's reference pathway by orthology. The organism may not use every step.
Class: Metabolism > Metabolism of cofactors and vitamins

Reactions
  Chorismate <=> Isochorismate (R01717, EC 5.4.4.2). Catalysed by isochorismate synthase: AHiyo4_39000.
  2-Succinylbenzoate => 2-Succinylbenzoyl-CoA. ATP + 2-Succinylbenzoate + CoA <=> AMP + Diphosphate + 2-Succinylbenzoyl-CoA (R04030, EC 6.2.1.26). Catalysed by o-succinylbenzoate---CoA ligase: AHiyo4_41370.
  2-Succinylbenzoyl-CoA <=> 1,4-Dihydroxy-2-naphthoyl-CoA. 2-Succinylbenzoyl-CoA <=> 1,4-Dihydroxy-2-naphthoyl-CoA + H2O (R07263, EC 4.1.3.36). Catalysed by naphthoate synthase: AHiyo4_41360.
  2-Methoxy-6-all-trans-polyprenyl-1,4-benzoquinol => 5-Methoxy-2-methyl-3-(all-trans-polyprenyl)benzene-1,4-diol. S-Adenosyl-L-methionine + 2-Methoxy-6-all-trans-polyprenyl-1,4-benzoquinol <=> S-Adenosyl-L-homocysteine + 5-Methoxy-2-methyl-3-(all-trans-polyprenyl)benzene-1,4-diol (R09737, EC 2.1.1.201). Catalysed by demethylmenaquinone methyltransferase / 2-methoxy-6-polyprenyl-1,4-benzoquinol methylase: AHiyo4_38970.
  1,4-Dihydroxy-2-naphthoate + all-trans-Polyprenyl diphosphate => Demethylmenaquinol. all-trans-Polyprenyl diphosphate + 1,4-Dihydroxy-2-naphthoate <=> Demethylmenaquinol + Diphosphate + CO2 (R10757, EC 2.5.1.74). Catalysed by 1,4-dihydroxy-2-naphthoate polyprenyltransferase: AHiyo4_41380.
  Demethylmenaquinol => Menaquinol. Demethylmenaquinol + S-Adenosyl-L-methionine <=> Menaquinol + S-Adenosyl-L-homocysteine (R09736, EC 2.1.1.163). Catalysed by demethylmenaquinone methyltransferase / 2-methoxy-6-polyprenyl-1,4-benzoquinol methylase: AHiyo4_38970.
  Phylloquinone => Phylloquinol. Phylloquinone + NADH + H+ <=> Phylloquinol + NAD+ (R03816, EC 1.6.5.2). Catalysed by NAD(P)H dehydrogenase (quinone): AHiyo4_04580.
  Menaquinone => Menaquinol. Menaquinone + H+ + NADH <=> Menaquinol + NAD+ (R02964, EC 1.6.5.2). Catalysed by NAD(P)H dehydrogenase (quinone): AHiyo4_04580.
  2-Polyprenyl-6-methoxy-1,4-benzoquinone + S-Adenosyl-L-methionine <=> 2-Polyprenyl-3-methyl-6-methoxy-1,4-benzoquinone + S-Adenosyl-L-homocysteine (R08774). Catalysed by demethylmenaquinone methyltransferase / 2-methoxy-6-polyprenyl-1,4-benzoquinol methylase: AHiyo4_38970.
